AGORA2 Escherichia coli KTE9: genome-scale metabolic model of Escherichia coli KTE9 (version 2.01)
AGORA2 reconstructs the metabolism of human-associated microbes: drafts from KBase/ModelSEED refined with the DEMETER pipeline (Heinken et al. 2023, PMID 36658342).

The model has 3647 reactions, 3175 metabolites and 1425 genes. Metabolites by compartment: cytosol 2045, extracellular space 565, periplasm 565.

Subsystems (reactions, genes):
- Transport, periplasmatic: 1161, 0
- Exchange/demand reaction: 585, 111
- Glycerophospholipid metabolism: 209, 73
- Drug metabolism: 185, 4
- Fatty acid synthesis: 132, 14
- Nucleotide interconversion: 86, 74
- Arginine and proline metabolism: 44, 64
- Reactions with no subsystem: 41, 19
- Xenobiotics metabolism: 40, 49
- Cell wall biosynthesis: 39, 37
- Glycolysis/gluconeogenesis: 38, 66
- Valine, leucine, and isoleucine metabolism: 33, 38
- Phenylalanine metabolism: 33, 40
- Pyruvate metabolism: 33, 67
- Pentose and glucuronate interconversions: 30, 47
- Methionine and cysteine metabolism: 30, 41
- Lipopolysaccharide biosynthesis: 30, 33
- Pentose phosphate pathway: 29, 42
- Folate metabolism: 29, 32
- Fructose and mannose metabolism: 29, 50
- Ubiquinone and other terpenoid-quinone biosynthesis: 28, 17
- Starch and sucrose metabolism: 27, 35
- Citric acid cycle: 26, 40
- Flavonoid, isoflavonoid, and polyphenol metabolism: 24, 22
- Glycine, serine, alanine, and threonine metabolism: 23, 40
- Pyrimidine synthesis: 23, 22
- Vitamin B12 metabolism: 22, 18
- Glyoxylate and dicarboxylate metabolism: 21, 42
- Lysine metabolism: 21, 24
- Fatty acid oxidation: 21, 26
- NAD metabolism: 20, 27
- Terpenoid backbone biosynthesis: 20, 16
- Biotin metabolism: 19, 13
- Propanoate metabolism: 18, 38
- Tyrosine metabolism: 18, 29
- Tryptophan metabolism: 18, 29
- Aminosugar metabolism: 18, 31
- Peptide metabolism: 18, 10
- Pyrimidine catabolism: 17, 21
- Purine catabolism: 17, 25
- Histidine metabolism: 16, 18
- Vitamin B6 metabolism: 15, 20
- Miscellaneous: 15, 27
- Thiamine metabolism: 15, 22
- Vitamin B2 metabolism: 15, 18
- Galactose metabolism: 15, 24
- Sulfur metabolism: 14, 21
- CoA synthesis: 13, 11
- Purine synthesis: 13, 14
- Sphingolipid metabolism: 13, 8
- Alanine and aspartate metabolism: 13, 20
- Glutathione metabolism: 12, 23
- Glutamate metabolism: 12, 22
- Urea cycle: 9, 20
- Heme synthesis: 9, 12
- Inositol phosphate metabolism: 9, 9
- Ascorbate and aldarate metabolism: 8, 11
- Butanoate metabolism: 8, 9
- Beta-alanine metabolism: 8, 18
- Plant polysaccharide degradation: 7, 6
- Nucleotide sugar metabolism: 7, 15
- N-glycan degradation: 7, 8
- Nitrogen metabolism: 7, 6
- Aminobenzoate degradation: 6, 6
- Bile acid metabolism: 6, 2
- Others: 6, 8
- Vitamin A metabolism: 6, 13
- Methane metabolism: 5, 5
- Cholesterol metabolism: 5, 6
- O-glycan degradation: 5, 3
- Naphthalene degradation: 5, 5
- Unassigned: 5, 7
- Benzoate degradation: 4, 3
- Nucleotide salvage pathway: 4, 6
- Phenylpropanoid biosynthesis: 4, 2
- Squalene and cholesterol synthesis: 4, 7
- Geraniol degradation: 4, 9
- Fluorobenzoate degradation: 3, 1
- Tetrahydrobiopterin metabolism: 3, 2
- Primary amine metabolism: 3, 4
- Fatty acid biosynthesis: 3, 2
- Taurine and hypotaurine metabolism: 3, 7
- ROS detoxification: 3, 9
- Polycyclic aromatic hydrocarbon degradation: 2, 1
- Zeatin biosynthesis: 2, 2
- Toluene degradation: 2, 3
- Atrazine degradation: 2, 2
- Oxidative phosphorylation: 2, 4
- Steroid metabolism: 2, 4
- Biosynthesis of siderophore group nonribosomal peptides: 2, 3
- Diterpenoid biosynthesis: 2, 1
- tRNA Charging: 2, 3
- Bile acid synthesis: 2, 9
- Histone phosphorylation: 2, 5
- Limonene and pinene degradation: 2, 3
- CoA catabolism: 2, 3
- Isoquinoline alkaloid biosynthesis: 2, 3
- Selenoamino acid metabolism: 2, 4
- Carbon fixation pathways in prokaryotes: 1, 4
- Glycine, serine and threonine metabolism: 1, 1
- Ether lipid metabolism: 1, 1
- Transport, extracellular: 1, 0
- C5-branched dibasic acid metabolism: 1, 2
- Nicotine degradation: 1, 1
- Heparan sulfate degradation: 1, 1
- Inorganic ion metabolism: 1, 1
- Glycosphingolipid metabolism: 1, 2
- Arachidonic acid metabolism: 1, 2
- D-Arginine and D-ornithine metabolism: 1, 2
- Cyanoamino acid metabolism: 1, 3
- Phosphonate and phosphinate metabolism: 1, 1
- Lipoate metabolism: 1, 2
- Carbon fixation in photosynthetic organisms: 1, 1